I49 (AGStecher/OMM12-Resource): fatty acid beta-oxidation II (peroxisome)
Organism: Limosilactobacillus reuteri
19 reactions and 1 gene.

1. Succinyl-CoA:acetyl-CoA C-acyltransferase, EC 2.3.1.9, 2.3.1.16
   CoA + 3-Oxoadipyl-CoA => Acetyl-CoA + Succinyl-CoA  (cytosol)
   Genes: QQR15524_1
   KEGG R00829; MetaNetX MNXR94967

2. acetyl-CoA:propanoyl-CoA 2-C-acetyltransferase, EC 2.3.1.9, 2.3.1.16
   Acetyl-CoA + Propionyl-CoA <=> CoA + 2-Methylacetoacetyl-CoA  (cytosol)
   Genes: QQR15524_1
   KEGG R00927; MetaNetX MNXR95195

3. butanoyl-CoA:acetyl-CoA C-butanoyltransferase, EC 2.3.1.9, 2.3.1.16
   Acetyl-CoA + Butyryl-CoA <=> CoA + 3-Oxohexanoyl-CoA  (cytosol)
   Genes: QQR15524_1
   KEGG R01177; MetaNetX MNXR95196

4. Octanoyl-CoA:acetyl-CoA C-acyltransferase, EC 2.3.1.9, 2.3.1.16
   Acetyl-CoA + Octanoyl-CoA <=> CoA + 3-Oxodecanoyl-CoA  (cytosol)
   Genes: QQR15524_1
   KEGG R03778; MetaNetX MNXR95198

5. myristoyl-CoA:acetylCoA C-myristoyltransferase, EC 2.3.1.9, 2.3.1.16
   Acetyl-CoA + Myristoyl-CoA <=> CoA + 3-Oxopalmitoyl-CoA  (cytosol)
   Genes: QQR15524_1
   KEGG R03991; MetaNetX MNXR95203

6. Decanoyl-CoA:acetyl-CoA C-acyltransferase, EC 2.3.1.9, 2.3.1.16
   Acetyl-CoA + Decanoyl-CoA <=> CoA + 3-Oxododecanoyl-CoA  (cytosol)
   Genes: QQR15524_1
   KEGG R04742; MetaNetX MNXR95200

7. Hexanoyl-CoA:acetyl-CoA C-acyltransferase, EC 2.3.1.9, 2.3.1.16
   Acetyl-CoA + Hexanoyl-CoA <=> CoA + 3-Oxooctanoyl-CoA  (cytosol)
   Genes: QQR15524_1
   KEGG R04747; MetaNetX MNXR109092

8. rxn03796, EC 2.3.1.9, 2.3.1.16
   CoA + Benzoyl acetyl-CoA <=> H+ + Acetyl-CoA + Benzoyl-CoA  (cytosol)
   Genes: QQR15524_1
   KEGG R05506; MetaNetX MNXR109642

9. Acyl-CoA:acetyl-CoA C-acyltransferase, EC 2.3.1.9, 2.3.1.16
   Acetyl-CoA + Acyl-CoA <=> CoA + 3-Oxoacyl-CoA  (cytosol)
   Genes: QQR15524_1
   KEGG R00391; MetaNetX MNXR100928

10. Lauroyl-CoA:acetyl-CoA C-acyltransferase, EC 2.3.1.9, 2.3.1.16
   Acetyl-CoA + Lauroyl-CoA <=> CoA + 3-Oxotetradecanoyl-CoA  (cytosol)
   Genes: QQR15524_1
   KEGG R03858; MetaNetX MNXR95201

11. rxn07681, EC 2.3.1.9, 2.3.1.16
   Acetyl-CoA + OPC6-CoA <=> CoA + 3-Oxo-OPC8-CoA  (cytosol)
   Genes: QQR15524_1
   KEGG R07891; MetaNetX MNXR111474

12. rxn07685, EC 2.3.1.9, 2.3.1.16
   Acetyl-CoA + OPC4-CoA <=> CoA + 3-Oxo-OPC6-CoA  (cytosol)
   Genes: QQR15524_1
   KEGG R07895; MetaNetX MNXR111478

13. rxn07689, EC 2.3.1.9, 2.3.1.16
   Acetyl-CoA + (+)-7-Isojasmonic acid CoA <=> CoA + 3-Oxo-OPC4-CoA  (cytosol)
   Genes: QQR15524_1
   KEGG R07899; MetaNetX MNXR111482

14. rxn07727, EC 2.3.1.9, 2.3.1.16
   Acetyl-CoA + (4Z,7Z,10Z,13Z,16Z,19Z)-Docosahexaenoyl-CoA <=> CoA + (6Z,9Z,12Z,15Z,18Z,21Z)-3-Oxotetracosahexa-6,9,12,15,18,21-enoyl-CoA  (cytosol)
   Genes: QQR15524_1
   KEGG R07937; MetaNetX MNXR111520

15. rxn07743, EC 2.3.1.9, 2.3.1.16
   Acetyl-CoA + (4Z,7Z,10Z,13Z,16Z)-Docosapentaenoyl-CoA <=> CoA + (6Z,9Z,12Z,15Z,18Z)-3-Oxotetracosapenta-6,9,12,15,18-enoyl-CoA  (cytosol)
   Genes: QQR15524_1
   KEGG R07953; MetaNetX MNXR111536

16. 7-methyl-3-oxo-6-octenoyl-CoA:acetyl-CoA C-acyltransferase, EC 2.3.1.9, 2.3.1.16
   CoA + 7-Methyl-3-oxo-6-octenoyl-CoA <=> Acetyl-CoA + 5-Methylhex-4-enoyl-CoA  (cytosol)
   Genes: QQR15524_1
   KEGG R08091; MetaNetX MNXR111670

17. 3-methylcrotonyl-CoA:acetyl-CoA C-acyltransferase, EC 2.3.1.9, 2.3.1.16
   CoA + 5-Methyl-3-oxo-4-hexenoyl-CoA <=> H+ + Acetyl-CoA + Dimethylacryloyl-CoA  (cytosol)
   Genes: QQR15524_1
   KEGG R08095; MetaNetX MNXR111674

18. acetyl-CoA C-acyltransferase, putative / 3-ketoacyl-CoA thiolase, putative, EC 2.3.1.9, 2.3.1.16
   CoA + 3alpha,7alpha-Dihydroxy-5beta-24-oxocholestanoyl-CoA => Propionyl-CoA + Chenodeoxyglycocholoyl-CoA  (cytosol)
   Genes: QQR15524_1

19. 3-ketoacyl-CoA thiolase, EC 2.3.1.9, 2.3.1.16
   CoA + 3-Oxostearoyl-CoA => H+ + Acetyl-CoA + Palmitoyl-CoA  (cytosol)
   Genes: QQR15524_1